Acinetobacter_pittii_TG6411_SEED_model (opencobra/COBRA.papers): Amino sugar and nucleotide sugar metabolism
Organism: Acinetobacter pittii TG6411
15 reactions and 16 genes.
The model file names no subsystems; reactions are grouped by the subsystem or pathway that their identifiers have in BiGG, VMH, KEGG or MetaCyc, so a group may be only a fragment of its pathway.

1. CDPglucose 4,6-hydro-lyase (rxn01750_c0), EC 4.2.1.45
   CDP-glucose -> H2O + CDP-4-dehydro-6-deoxy-D-glucose  (cytosol_0)
   Genes: B801_RS0105300 or WP_002119115.1

2. phosphoenolpyruvate N acetyl D mannosamine 6 phosphate C 1 carboxyvinyltransferase phosphate hydrolysing 2 carboxy 2 oxoethyl forming (rxn03064_c0), EC 2.5.1.56, 2.5.1.57
   Phosphate + N-Acetylneuraminate 9-phosphate <-> H2O + Phosphoenolpyruvate + H+ + N-Acetylmannosamine 6-phosphate  (cytosol_0)
   Genes: WP_017399474.1

3. phosphoenolpyruvate N acetyl D mannosamine C 1 carboxyvinyltransferase phosphate hydrolysing 2 carboxy 2 oxoethyl forming (rxn01316_c0), EC 2.5.1.56, 4.1.3.19
   H2O + Phosphoenolpyruvate + N-Acetyl-D-mannosamine -> Phosphate + Neu5Ac  (cytosol_0)
   Genes: WP_017399474.1

4. Phosphoenolpyruvate UDP N acetyl D glucosamine 1 carboxyvinyl transferase (rxn00461_c0), EC 2.5.1.7
   UDP-N-acetylglucosamine + Phosphoenolpyruvate <-> Phosphate + UDP-N-acetylglucosamine enolpyruvate  (cytosol_0)
   Genes: WP_017400087.1 or B801_RS0114535

5. UDP-N-acetylmuramate:NADP+ oxidoreductase (rxn02285_c0), EC 1.1.1.158, 1.3.1.98
   NADP + UDP-MurNAc <-> NADPH + H+ + UDP-N-acetylglucosamine enolpyruvate  (cytosol_0)
   Genes: B801_RS0104780 or WP_017398915.1

6. N-Acetyl-D-glucosamine 6-phosphate 2-epimerase (rxn01506_c0), EC 5.1.3.9
   N-Acetyl-D-glucosamine 6-phosphate <-> N-Acetylmannosamine 6-phosphate  (cytosol_0)
   Genes: B801_RS0116380

7. CDP-3,6-dideoxy-D-glucose 2-epimerase (rxn02975_c0), EC 5.1.3.10
   CDPparatose <-> CDPtyvelose  (cytosol_0)
   Genes: B801_RS0107545 or WP_017399273.1

8. UDP 4 deoxy 4 formamido L arabinose undecaprenyl phosphate 4 deoxy 4 formamido L arabinosyltransferase (rxn07476_c0), EC 2.4.2.-, 2.7.8.30
   H+ + Undecaprenylphosphate + UDP-L-Ara4FN <-> UDP + Undecaprenyl phosphate alpha-L-Ara4FN  (cytosol_0)
   Genes: B801_RS0114825

9. Acetyl-CoA:D-glucosamine-1-phosphate N-acetyltransferase (rxn03638_c0), EC 2.3.1.157
   Acetyl-CoA + D-Glucosamine1-phosphate -> CoA + H+ + N-Acetyl-D-glucosamine1-phosphate  (cytosol_0)
   Genes: B801_RS0105400 and B801_RS0105400

10. UTP:N-acetyl-alpha-D-glucosamine-1-phosphate uridylyltransferase (rxn00293_c0), EC 2.7.7.23
   UTP + N-Acetyl-D-glucosamine1-phosphate <-> PPi + UDP-N-acetylglucosamine  (cytosol_0)
   Genes: B801_RS0105400 and B801_RS0105400

11. UDP-N-acetyl-D-glucosamine 2-epimerase (rxn00292_c0), EC 3.2.1.183, 5.1.3.14
   H2O + UDP-N-acetylglucosamine -> UDP + N-Acetyl-D-mannosamine  (cytosol_0)
   Genes: B801_RS0107545 or WP_017399273.1

12. N acetyl D glucosamine 2 epimerase (rxn00897_c0), EC 2.7.1.59, 5.1.3.8
   N-Acetyl-D-glucosamine <-> N-Acetyl-D-mannosamine  (cytosol_0)
   Genes: B801_RS0106010

13. UDP-N-acetyl-D-glucosamine 4-epimerase (rxn00295_c0), EC 5.1.3.2, 5.1.3.7
   UDP-N-acetylglucosamine <-> UDP-N-acetyl-D-galactosamine  (cytosol_0)
   Genes: B801_RS0104995

14. UDP-N-acetyl-D-glucosamine 2-epimerase (rxn00297_c0), EC 5.1.3.14
   UDP-N-acetylglucosamine <-> UDP-N-acetyl-D-mannosamine  (cytosol_0)
   Genes: B801_RS0107545 or WP_017399273.1

15. D-Glucosamine 1-phosphate 1,6-phosphomutase (rxn01485_c0), EC 5.4.2.10
   D-Glucosamine1-phosphate <-> D-Glucosamine phosphate  (cytosol_0)
   Genes: B801_RS0112685 or WP_002121981.1

Genes: B801_RS0105300, WP_002119115.1, B801_RS0107545, WP_017399273.1, WP_017399474.1, B801_RS0114825, B801_RS0104995, B801_RS0116380, B801_RS0104780, WP_017398915.1, WP_017400087.1, B801_RS0114535, B801_RS0105400, B801_RS0106010, B801_RS0112685, WP_002121981.1